Methane metabolism in Pedobacter heparinus DSM 2366
Subsystem of KBase model GCF_000023825.1, a genome-scale metabolic model of Pedobacter heparinus DSM 2366. It holds 4 reactions and 6 genes.
The model file names no subsystems; reactions are grouped by the subsystem or pathway that their identifiers have in BiGG, VMH, KEGG or MetaCyc, so a group may be only a fragment of its pathway.

1. (2R)-O-phospho-3-sulfolactate sulfo-lyase (rxn07307_c0), EC 4.4.1.19
   Phosphoenolpyruvate + Sulfite → (2R)-Phosphosulfolactate  (cytosol)
   Genes: PHEP_RS20735

2. ATP:D-fructose-6-phosphate 1-phosphotransferase (rxn00545_c0), EC 2.7.1.11
   ATP + D-fructose-6-phosphate ⇌ ADP + H+ + D-fructose-1,6-bisphosphate  (cytosol)
   Genes: PHEP_RS16380 and PHEP_RS00165

3. D-Fructose-1,6-bisphosphate 1-phosphohydrolase (rxn00549_c0), EC 3.1.3.11
   H2O + D-fructose-1,6-bisphosphate → Phosphate + D-fructose-6-phosphate  (cytosol)
   Genes: PHEP_RS14730

4. D-fructose-1,6-bisphosphate D-glyceraldehyde-3-phosphate-lyase (glycerone-phosphate-forming) (rxn00786_c0), EC 4.1.2.13
   D-fructose-1,6-bisphosphate ⇌ Glycerone-phosphate + Glyceraldehyde3-phosphate  (cytosol)
   Genes: PHEP_RS07070 or PHEP_RS17310

Genes: PHEP_RS16380, PHEP_RS00165, PHEP_RS14730, PHEP_RS07070, PHEP_RS17310, PHEP_RS20735